iAF1260b (zakandrewking/Theseus): Cysteine Metabolism
Organism: Escherichia coli str. K-12 substr. MG1655
13 reactions and 24 genes.

1. alanyl aminopeptidase cys gly (AMPTASECG), EC 3.4.11.1, 3.4.11.2, 3.4.11.23
   Cys Gly + H2O => Glycine + L Cysteine  (cytosol)
   Genes: pepN or pepD or pepA or pepB

2. Cysteine Desulfhydrase (CYSDS), EC 4.4.1.1, 4.4.1.28, 4.4.1.8
   L Cysteine + H2O => Ammonium + Hydrogen sulfide + Pyruvate  (cytosol)
   Genes: tnaA or metC

3. cysteine synthase (CYSS), EC 2.5.1.47, 2.5.1.65
   Hydrogen sulfide + O Acetyl L serine => Acetate + L Cysteine + H  (cytosol)
   Genes: cysK or cysM

4. D cysteine desulfhydrase (CYSDDS), EC 4.4.1.15
   H2O + D Cysteine => Ammonium + Hydrogen sulfide + Pyruvate  (cytosol)
   Genes: dcyD

5. L cysteine sulfinic acid desulfurase (CYSSADS), EC 4.1.1.12, 4.4.1.1
   3 Sulfino L alanine + 2 H => sulfur dioxide + L Alanine  (cytosol)
   Genes: csdA

6. 3 mercaptopyruvate sulfurtransferase (MCPST), EC 2.8.1.2
   Mercaptopyruvate + Hydrogen cyanide => Pyruvate + Thiocyanate + H  (cytosol)
   Genes: sseA

7. Sulfate adenyltransferase (SADT2), EC 2.7.7.4
   H2O + Sulfate + GTP + ATP => Adenosine 5 phosphosulfate + GDP + Phosphate + Diphosphate  (cytosol)
   Genes: cysN and cysD

8. adenylyl sulfate kinase (ADSK), EC 2.7.1.25
   Adenosine 5 phosphosulfate + ATP => 3 Phosphoadenylyl sulfate + ADP + H  (cytosol)
   Genes: cysC

9. phosphoadenylyl sulfate reductase thioredoxin (PAPSR), EC 1.8.4.8
   3 Phosphoadenylyl sulfate + Reduced thioredoxin => 2 H + Sulfite + Adenosine 3 5 bisphosphate + Oxidized thioredoxin  (cytosol)
   Genes: (cysH and trxC) or (cysH and trxA)

10. 3 5 bisphosphate nucleotidase (BPNT), EC 3.1.3.7, 3.1.3.97
   Adenosine 3 5 bisphosphate + H2O => AMP + Phosphate  (cytosol)

11. sulfite reductase NADPH2 (SULRi)
   3 Nicotinamide adenine dinucleotide phosphate reduced + 5 H + Sulfite => 3 H2O + 3 NADP+ + Hydrogen sulfide  (cytosol)
   Genes: cysI and cysJ

12. phosphoadenylyl sulfate reductase glutaredoxin (PAPSR2), EC 1.8.4.8
   glutaredoxin reduced + 3 Phosphoadenylyl sulfate => 2 H + glutaredoxin oxidized + Sulfite + Adenosine 3 5 bisphosphate  (cytosol)
   Genes: (cysH and grxA) or (cysH and grxB) or (cysH and grxD) or (cysH and grxC)

13. serine O acetyltransferase (SERAT), EC 2.3.1.30
   L Serine + Acetyl CoA <=> O Acetyl L serine + CoA  (cytosol)
   Genes: cysE